Pathway: Biosynthesis of secondary metabolites - Legionella cardiaca (part 2 of 2)
KEGG pathway lcad01110
Organism: Legionella cardiaca (Prokaryotes > Bacteria > other Gammaproteobacteria > Legionella)
Derived from the reference map by orthology, which does not show that the pathway is active here.
Only part of this genome's gene assignments is listed here.

Further reactions
Malonyl-CoA <=> Dodecanoyl-[acyl-carrier protein]. Malonyl-CoA + Acetyl-CoA <=> Dodecanoyl-[acyl-carrier protein] (R11671). Catalysed by 3-oxoacyl-[acyl-carrier protein] reductase: fabG (PXX05_05360); enoyl-[acyl-carrier protein] reductase I: fabI (PXX05_00835), PXX05_10355; [acyl-carrier-protein] S-malonyltransferase: fabD.
L-Aspartate <=> Oxaloacetate. L-Aspartate + 2-Oxoglutarate <=> Oxaloacetate + L-Glutamate (R00355, EC 2.6.1.1). Catalysed by aspartate aminotransferase: PXX05_13410.
Pyruvate <=> Phosphoenolpyruvate. ATP + Pyruvate + H2O <=> AMP + Phosphoenolpyruvate + Orthophosphate (R00199, EC 2.7.9.2). Catalysed by pyruvate, water dikinase: ppsA (PXX05_07855).
Pyruvate <=> Phosphoenolpyruvate. ATP + Pyruvate <=> ADP + Phosphoenolpyruvate (R00200, EC 2.7.1.40). Catalysed by pyruvate kinase: pyk (PXX05_12525).
Pyruvate <=> Acetyl-CoA. Pyruvate + CoA + NAD+ <=> Acetyl-CoA + CO2 + NADH + H+ (R00209, EC 1.2.1.104). Catalysed by pyruvate dehydrogenase E1 component: aceE (PXX05_04755); dihydrolipoyl dehydrogenase: lpdA; pyruvate dehydrogenase E2 component (dihydrolipoyllysine-residue acetyltransferase): aceF (PXX05_04760).
Pyruvate <=> Acetyl-CoA. 2 Reduced ferredoxin + Acetyl-CoA + CO2 + 2 H+ <=> 2 Oxidized ferredoxin + Pyruvate + CoA (R01196, EC 1.2.7.11). Catalysed by 2-oxoglutarate/2-oxoacid ferredoxin oxidoreductase subunit alpha: PXX05_03525; 2-oxoglutarate/2-oxoacid ferredoxin oxidoreductase subunit beta: PXX05_03530.
4-Coumarate <=> 4-Hydroxystyrene. 4-Coumarate <=> 4-Hydroxystyrene + CO2 (R02952, EC 4.1.1.102). Catalysed by flavin prenyltransferase: PXX05_03565.
L-Tyrosine <=> 3-(4-Hydroxyphenyl)pyruvate. L-Tyrosine + 2-Oxoglutarate <=> 3-(4-Hydroxyphenyl)pyruvate + L-Glutamate (R00734, EC 2.6.1.1, 2.6.1.9). Catalysed by aspartate aminotransferase: PXX05_13410; histidinol-phosphate aminotransferase: hisC.
Dimethylallyl diphosphate <=> tRNA containing 6-isopentenyladenosine. Dimethylallyl diphosphate + tRNA adenine <=> Diphosphate + tRNA containing 6-isopentenyladenosine (R01122, EC 2.5.1.75). Catalysed by tRNA dimethylallyltransferase: miaA (PXX05_11105).
Menaquinone <=> Menaquinol. Menaquinone + H+ + NADH <=> Menaquinol + NAD+ (R02964, EC 1.6.5.2). Catalysed by NAD(P)H dehydrogenase (quinone): wrbA (PXX05_00580), wrbA (PXX05_13545).
Phylloquinol <=> Phylloquinone. Phylloquinone + NADH + H+ <=> Phylloquinol + NAD+ (R03816, EC 1.6.5.2). Catalysed by NAD(P)H dehydrogenase (quinone): wrbA.
L-Valine <=> 3-Methyl-2-oxobutanoic acid. L-Valine + H2O + NAD+ <=> 3-Methyl-2-oxobutanoic acid + Ammonia + NADH + H+ (R01434, EC 1.4.1.9). Catalysed by leucine dehydrogenase: PXX05_08635.
L-Isoleucine <=> (S)-3-Methyl-2-oxopentanoic acid. L-Isoleucine + NAD+ + H2O <=> (S)-3-Methyl-2-oxopentanoic acid + Ammonia + NADH + H+ (R02196, EC 1.4.1.9). Catalysed by leucine dehydrogenase: PXX05_08635.
2-Oxoglutarate <=> Succinyl-CoA. 2 Reduced ferredoxin + Succinyl-CoA + CO2 + 2 H+ <=> 2 Oxidized ferredoxin + 2-Oxoglutarate + CoA (R01197, EC 1.2.7.11, 1.2.7.3). Catalysed by 2-oxoglutarate/2-oxoacid ferredoxin oxidoreductase subunit alpha: PXX05_03525; 2-oxoglutarate/2-oxoacid ferredoxin oxidoreductase subunit beta: PXX05_03530.
2-Oxoglutarate <=> Succinyl-CoA. 2-Oxoglutarate + CoA + NAD+ <=> Succinyl-CoA + CO2 + NADH + H+ (R08549, EC 1.2.1.105). Catalysed by 2-oxoglutarate dehydrogenase E1 component: PXX05_15070; dihydrolipoyl dehydrogenase: lpdA; 2-oxoglutarate dehydrogenase E2 component (dihydrolipoamide succinyltransferase): odhB (PXX05_15075).
L-Glutamate <=> L-Glutamyl 5-phosphate. ATP + L-Glutamate <=> ADP + L-Glutamyl 5-phosphate (R00239, EC 2.7.2.11). Catalysed by glutamate 5-kinase: proB (PXX05_04915).
Uroporphyrinogen I <=> Coproporphyrinogen I. Uroporphyrinogen I <=> Coproporphyrinogen I + 4 CO2 (R04972, EC 4.1.1.37). Catalysed by uroporphyrinogen decarboxylase: hemE.
Heme <=> Heme O. Heme + H2O + trans,trans-Farnesyl diphosphate <=> Heme O + Diphosphate (R07411, EC 2.5.1.141). Catalysed by heme o synthase: cyoE (PXX05_02110).
Heme O <=> Heme A. Heme O + H2O + 2 Acceptor <=> Heme A + 2 Reduced acceptor (R07412, EC 1.17.99.9). Catalysed by heme a synthase: PXX05_02105.
Heme <=> Biliverdin. Heme + 6 Reduced ferredoxin + 3 Oxygen + 6 H+ <=> Biliverdin + Fe2+ + CO + 6 Oxidized ferredoxin + 3 H2O (R11579, EC 1.14.15.20). Catalysed by heme oxygenase (biliverdin-producing, ferredoxin): PXX05_12415.
3-Phospho-D-glycerate <=> 3-Phospho-D-glyceroyl phosphate. ATP + 3-Phospho-D-glycerate <=> ADP + 3-Phospho-D-glyceroyl phosphate (R01512, EC 2.7.2.3). Catalysed by phosphoglycerate kinase: PXX05_12520.
L-Serine <=> Pyruvate. L-Serine <=> Pyruvate + Ammonia (R00220, EC 4.3.1.17, 4.3.1.19). Catalysed by L-serine dehydratase: PXX05_07950; L-serine/L-threonine ammonia-lyase: PXX05_06535.
O-Phospho-L-serine <=> 3-Phosphonooxypyruvate. O-Phospho-L-serine + 2-Oxoglutarate <=> 3-Phosphonooxypyruvate + L-Glutamate (R04173, EC 2.6.1.52). Catalysed by phosphoserine aminotransferase: serC (PXX05_04835).
L-Cystathionine <=> L-Homocysteine. L-Cystathionine + H2O <=> L-Homocysteine + Ammonia + Pyruvate (R01286, EC 4.4.1.13). Catalysed by cysteine-S-conjugate beta-lyase: PXX05_03960.
2-Oxo-5-methylthiopentanoic acid <=> Homomethionine. 2-Oxo-5-methylthiopentanoic acid + L-Amino acid <=> Homomethionine + 2-Oxo acid (R08622, EC 2.6.1.-). Catalysed by branched-chain amino acid aminotransferase: PXX05_05840.
L-Homocysteine <=> L-Methionine. 5-Methyltetrahydropteroyltri-L-glutamate + L-Homocysteine <=> Tetrahydropteroyltri-L-glutamate + L-Methionine (R04405, EC 2.1.1.14). Catalysed by 5-methyltetrahydropteroyltriglutamate--homocysteine methyltransferase: metE (PXX05_14730).
2-Phospho-D-glycerate <=> Phosphoenolpyruvate. 2-Phospho-D-glycerate <=> Phosphoenolpyruvate + H2O (R00658, EC 4.2.1.11). Catalysed by enolase 1/2/3: eno (PXX05_10910).
2-Phospho-D-glycerate <=> 3-Phospho-D-glycerate (R01518, EC 5.4.2.12). Catalysed by 2,3-bisphosphoglycerate-independent phosphoglycerate mutase: gpmI (PXX05_01290).
Ammonia <=> L-Glutamine. L-Glutamine + H2O <=> L-Glutamate + Ammonia (R00256, EC 3.5.1.2, 6.3.5.5). Catalysed by glutaminase: glsA (PXX05_03655); carbamoyl-phosphate synthase large subunit: carB; carbamoyl-phosphate synthase small subunit: carA; phosphoribosylformylglycinamidine synthase subunit PurQ / glutaminase: purQ (PXX05_10555).
L-Proline <=> (S)-1-Pyrroline-5-carboxylate. L-Proline + NAD+ <=> (S)-1-Pyrroline-5-carboxylate + NADH + H+ (R01248, EC 1.5.1.2). Catalysed by pyrroline-5-carboxylate reductase: proC (PXX05_10505).
L-Proline <=> (S)-1-Pyrroline-5-carboxylate. L-Proline + NADP+ <=> (S)-1-Pyrroline-5-carboxylate + NADPH + H+ (R01251, EC 1.5.1.2). Catalysed by pyrroline-5-carboxylate reductase: proC.
L-Proline <=> (S)-1-Pyrroline-5-carboxylate. L-Proline + Quinone <=> (S)-1-Pyrroline-5-carboxylate + Hydroquinone (R01253, EC 1.5.5.2). Catalysed by RHH-type transcriptional regulator, proline utilization regulon repressor / proline dehydrogenase / delta 1-pyrroline-5-carboxylate dehydrogenase: putA (PXX05_06790).
ATP + Glycerol <=> ADP + sn-Glycerol 3-phosphate (R00847, EC 2.7.1.30). Catalysed by glycerol kinase: glpK (PXX05_04810).
CDP-diacylglycerol <=> Phosphatidylserine. CDP-diacylglycerol + L-Serine <=> CMP + Phosphatidylserine (R01800, EC 2.7.8.8). Catalysed by CDP-diacylglycerol---serine O-phosphatidyltransferase: pssA (PXX05_01200).
Phosphatidylserine <=> Phosphatidylethanolamine. Phosphatidylserine <=> Phosphatidylethanolamine + CO2 (R02055, EC 4.1.1.65). Catalysed by phosphatidylserine decarboxylase: asd (PXX05_13880).
Phosphatidate <=> CDP-diacylglycerol. CTP + Phosphatidate <=> Diphosphate + CDP-diacylglycerol (R01799, EC 2.7.7.41). Catalysed by phosphatidate cytidylyltransferase: PXX05_01300.
CDP-diacylglycerol <=> Phosphatidylcholine. CDP-diacylglycerol + Choline <=> CMP + Phosphatidylcholine (R05794, EC 2.7.8.24). Catalysed by phosphatidylcholine synthase: PXX05_06375.
Phosphatidate <=> 1-Acyl-sn-glycerol 3-phosphate. Phosphatidate + CoA <=> 1-Acyl-sn-glycerol 3-phosphate + Acyl-CoA (R02241, EC 2.3.1.51). Catalysed by 1-acyl-sn-glycerol-3-phosphate acyltransferase: PXX05_00080.
1,2-Diacyl-sn-glycerol <=> Phosphatidate. ATP + 1,2-Diacyl-sn-glycerol <=> ADP + Phosphatidate (R02240, EC 2.7.1.107). Catalysed by diacylglycerol kinase (ATP): PXX05_12755.
ADP <=> ATP. ATP + NDP <=> ADP + Nucleoside triphosphate (R00331, EC 2.7.4.6). Catalysed by nucleoside-diphosphate kinase: ndk (PXX05_06235).
L-Glutamate 5-semialdehyde <=> L-Glutamyl 5-phosphate. L-Glutamate 5-semialdehyde + Orthophosphate + NADP+ <=> L-Glutamyl 5-phosphate + NADPH + H+ (R03313, EC 1.2.1.41). Catalysed by glutamate-5-semialdehyde dehydrogenase: PXX05_04910.
sn-Glycerol 3-phosphate <=> Glycerone phosphate. sn-Glycerol 3-phosphate + NAD+ <=> Glycerone phosphate + NADH + H+ (R00842, EC 1.1.1.94). Catalysed by glycerol-3-phosphate dehydrogenase (NAD(P)+): PXX05_10260.
sn-Glycerol 3-phosphate <=> Glycerone phosphate. sn-Glycerol 3-phosphate + NADP+ <=> Glycerone phosphate + NADPH + H+ (R00844, EC 1.1.1.94). Catalysed by glycerol-3-phosphate dehydrogenase (NAD(P)+): PXX05_10260.
sn-Glycerol 3-phosphate <=> Glycerone phosphate. sn-Glycerol 3-phosphate + FAD <=> Glycerone phosphate + FADH2 (R00848, EC 1.1.5.3). Catalysed by glycerol-3-phosphate dehydrogenase: glpD (PXX05_04805).
sn-Glycerol 3-phosphate <=> 1-Acyl-sn-glycerol 3-phosphate. Acyl phosphate + sn-Glycerol 3-phosphate <=> 1-Acyl-sn-glycerol 3-phosphate + Orthophosphate (R12241, EC 2.3.1.275). Catalysed by acyl phosphate:glycerol-3-phosphate acyltransferase: plsY (PXX05_01055).
D-Ribulose 5-phosphate <=> D-Xylulose 5-phosphate (R01529, EC 5.1.3.1). Catalysed by ribulose-phosphate 3-epimerase: rpe (PXX05_08360).
2-Polyprenyl-6-methoxyphenol <=> 2-Polyprenyl-6-methoxy-1,4-benzoquinone. 2-Polyprenyl-6-methoxyphenol + Oxygen <=> 2-Polyprenyl-6-methoxy-1,4-benzoquinone + H2O (R08773, EC 1.14.13.-). Catalysed by 2-octaprenyl-6-methoxyphenol hydroxylase: ubiH.
2-Polyprenyl-6-methoxy-1,4-benzoquinone <=> 2-Polyprenyl-3-methyl-6-methoxy-1,4-benzoquinone. 2-Polyprenyl-6-methoxy-1,4-benzoquinone + S-Adenosyl-L-methionine <=> 2-Polyprenyl-3-methyl-6-methoxy-1,4-benzoquinone + S-Adenosyl-L-homocysteine (R08774). Catalysed by demethylmenaquinone methyltransferase / 2-methoxy-6-polyprenyl-1,4-benzoquinol methylase: ubiE.
2-Polyprenyl-3-methyl-6-methoxy-1,4-benzoquinone <=> 2-Polyprenyl-3-methyl-5-hydroxy-6-methoxy-1,4-benzoquinone. 2-Polyprenyl-3-methyl-6-methoxy-1,4-benzoquinone + Reduced acceptor + Oxygen <=> 2-Polyprenyl-3-methyl-5-hydroxy-6-methoxy-1,4-benzoquinone + Acceptor + H2O (R08775, EC 1.14.13.-). Catalysed by 3-demethoxyubiquinol 3-hydroxylase: coq7.
D-Fructose 6-phosphate <=> D-Fructose 1,6-bisphosphate. ATP + D-Fructose 6-phosphate <=> ADP + D-Fructose 1,6-bisphosphate (R00756, EC 2.7.1.11). Catalysed by ATP-dependent phosphofructokinase / diphosphate-dependent phosphofructokinase: PXX05_09255.
D-Fructose 1,6-bisphosphate <=> Glycerone phosphate + D-Glyceraldehyde 3-phosphate (R01068, EC 4.1.2.13). Catalysed by fructose-bisphosphate aldolase, class I: PXX05_01180.
D-Glyceraldehyde 3-phosphate <=> Glycerone phosphate (R01015, EC 5.3.1.1). Catalysed by triosephosphate isomerase (TIM): tpiA (PXX05_14800).
D-Glyceraldehyde 3-phosphate <=> 3-Phospho-D-glyceroyl phosphate. D-Glyceraldehyde 3-phosphate + Orthophosphate + NAD+ <=> 3-Phospho-D-glyceroyl phosphate + NADH + H+ (R01061, EC 1.2.1.12). Catalysed by glyceraldehyde 3-phosphate dehydrogenase (phosphorylating): gap (PXX05_12515).
D-Glyceraldehyde 3-phosphate + D-Fructose 6-phosphate <=> D-Erythrose 4-phosphate + D-Xylulose 5-phosphate. D-Fructose 6-phosphate + D-Glyceraldehyde 3-phosphate <=> D-Erythrose 4-phosphate + D-Xylulose 5-phosphate (R01067, EC 2.2.1.1). Catalysed by transketolase: tkt (PXX05_12510).
D-Glyceraldehyde 3-phosphate + Sedoheptulose 7-phosphate <=> D-Xylulose 5-phosphate + D-Ribose 5-phosphate. Sedoheptulose 7-phosphate + D-Glyceraldehyde 3-phosphate <=> D-Ribose 5-phosphate + D-Xylulose 5-phosphate (R01641, EC 2.2.1.1). Catalysed by transketolase: tkt.
D-Ribose 5-phosphate <=> 5-Phospho-alpha-D-ribose 1-diphosphate. ATP + D-Ribose 5-phosphate <=> AMP + 5-Phospho-alpha-D-ribose 1-diphosphate (R01049, EC 2.7.6.1). Catalysed by ribose-phosphate pyrophosphokinase: PXX05_00055, PXX05_04325.
D-Ribose 5-phosphate <=> D-Ribulose 5-phosphate (R01056, EC 5.3.1.6). Catalysed by ribose 5-phosphate isomerase A: rpiA (PXX05_14235).
D-Fructose 6-phosphate <=> D-Fructose 1,6-bisphosphate. Diphosphate + D-Fructose 6-phosphate <=> Orthophosphate + D-Fructose 1,6-bisphosphate (R00764, EC 2.7.1.90). Catalysed by ATP-dependent phosphofructokinase / diphosphate-dependent phosphofructokinase: PXX05_09255.
2-Oxoadipate <=> Glutaryl-CoA. 2-Oxoadipate + CoA + NAD+ <=> Glutaryl-CoA + CO2 + NADH + H+ (R01933, EC 1.2.1.-). Catalysed by dihydrolipoyl dehydrogenase: lpdA; 2-oxoglutarate dehydrogenase E2 component (dihydrolipoamide succinyltransferase): odhB.
Glutaryl-CoA <=> Crotonoyl-CoA. Glutaryl-CoA + Electron-transferring flavoprotein <=> Crotonoyl-CoA + Reduced electron-transferring flavoprotein + CO2 (R02488, EC 1.3.8.6). Catalysed by glutaryl-CoA dehydrogenase: PXX05_00405.
Indole <=> L-Tryptophan. L-Serine + Indole <=> L-Tryptophan + H2O (R00674, EC 4.2.1.20). Catalysed by tryptophan synthase alpha chain: trpA; tryptophan synthase beta chain: trpB.
L-Arginine <=> Agmatine. L-Arginine <=> Agmatine + CO2 (R00566, EC 4.1.1.19). Catalysed by arginine decarboxylase: speA (PXX05_10045).
Agmatine <=> N-Carbamoylputrescine. Agmatine + H2O <=> N-Carbamoylputrescine + Ammonia (R01416, EC 3.5.3.12). Catalysed by agmatine deiminase: PXX05_10050.
Isocitrate <=> Oxalosuccinate. Isocitrate + NADP+ <=> Oxalosuccinate + NADPH + H+ (R01899, EC 1.1.1.42). Catalysed by isocitrate dehydrogenase: icd (PXX05_07805).
Oxalosuccinate <=> 2-Oxoglutarate. Oxalosuccinate <=> 2-Oxoglutarate + CO2 (R00268, EC 1.1.1.42). Catalysed by isocitrate dehydrogenase: icd.
(S)-Malate <=> Fumarate. (S)-Malate <=> Fumarate + H2O (R01082, EC 4.2.1.2). Catalysed by fumarate hydratase, class II: fumC (PXX05_13905).
D-Glucose 1-phosphate <=> alpha-D-Glucose 6-phosphate (R00959, EC 5.4.2.2). Catalysed by phosphomannomutase / phosphoglucomutase: PXX05_00795.
alpha-D-Glucose 6-phosphate <=> beta-D-Glucose 6-phosphate (R02739, EC 5.3.1.9). Catalysed by glucose-6-phosphate isomerase: pgi (PXX05_08000).
beta-D-Glucose 6-phosphate <=> D-Glucono-1,5-lactone 6-phosphate. beta-D-Glucose 6-phosphate + NADP+ <=> D-Glucono-1,5-lactone 6-phosphate + NADPH + H+ (R02736, EC 1.1.1.363, 1.1.1.49). Catalysed by glucose-6-phosphate 1-dehydrogenase: zwf (PXX05_06570).
D-Glucono-1,5-lactone 6-phosphate <=> 6-Phospho-D-gluconate. D-Glucono-1,5-lactone 6-phosphate + H2O <=> 6-Phospho-D-gluconate (R02035, EC 3.1.1.31). Catalysed by 6-phosphogluconolactonase: pgl (PXX05_06565).
beta-D-Glucose 6-phosphate <=> D-Glucono-1,5-lactone 6-phosphate. beta-D-Glucose 6-phosphate + NAD+ <=> D-Glucono-1,5-lactone 6-phosphate + NADH + H+ (R10907, EC 1.1.1.363). Catalysed by glucose-6-phosphate 1-dehydrogenase: zwf.
alpha-D-Glucose 6-phosphate <=> beta-D-Fructose 6-phosphate (R02740, EC 5.3.1.9). Catalysed by glucose-6-phosphate isomerase: pgi.
alpha-D-Glucose 6-phosphate <=> D-Fructose 6-phosphate (R13199, EC 5.3.1.9). Catalysed by glucose-6-phosphate isomerase: pgi.
D-Glucose 1-phosphate <=> D-Glucose 6-phosphate (R08639, EC 5.4.2.2). Catalysed by phosphomannomutase / phosphoglucomutase: PXX05_00795.
D-Glucose 6-phosphate <=> D-Glucose. ATP + D-Glucose <=> ADP + D-Glucose 6-phosphate (R00299, EC 2.7.1.2). Catalysed by glucokinase: PXX05_06555.
D-Glucose 6-phosphate <=> D-Fructose 6-phosphate (R00771, EC 5.3.1.9). Catalysed by glucose-6-phosphate isomerase: pgi.
1D-myo-Inositol 3-phosphate <=> myo-Inositol. 1D-myo-Inositol 3-phosphate + H2O <=> myo-Inositol + Orthophosphate (R01187, EC 3.1.3.25). Catalysed by myo-inositol-1(or 4)-monophosphatase: PXX05_03225, PXX05_04330.
myo-Inositol <=> 2,4,6/3,5-Pentahydroxycyclohexanone. myo-Inositol + NAD+ <=> 2,4,6/3,5-Pentahydroxycyclohexanone + NADH + H+ (R01183, EC 1.1.1.18). Catalysed by myo-inositol 2-dehydrogenase / D-chiro-inositol 1-dehydrogenase: iolG (PXX05_13285).
Succinate <=> Succinyl-CoA. ATP + Succinate + CoA <=> ADP + Orthophosphate + Succinyl-CoA (R00405, EC 6.2.1.5). Catalysed by succinyl-CoA synthetase alpha subunit: sucD (PXX05_00010); succinyl-CoA synthetase beta subunit: sucC (PXX05_00005).
Succinate <=> Fumarate. Quinone + Succinate <=> Hydroquinone + Fumarate (R02164, EC 1.3.5.1). Catalysed by succinate dehydrogenase flavoprotein subunit: sdhA (PXX05_15060); succinate dehydrogenase iron-sulfur subunit: PXX05_15065; succinate dehydrogenase cytochrome b subunit: sdhC (PXX05_15050); succinate dehydrogenase membrane anchor subunit: sdhD (PXX05_15055).
L-Threonine <=> Glycine. L-Threonine <=> Glycine + Acetaldehyde (R00751, EC 4.1.2.48). Catalysed by threonine aldolase: ltaE (PXX05_00270).
L-Threonine <=> 2-Oxobutanoate. L-Threonine <=> 2-Oxobutanoate + Ammonia (R00996, EC 4.3.1.19). Catalysed by L-serine/L-threonine ammonia-lyase: PXX05_06535.
Penicillin <=> Penicilloic acid. Penicillin + H2O <=> Penicilloic acid (R06363, EC 3.5.2.6). Catalysed by beta-lactamase class A: bla (PXX05_10900).
Fe-coproporphyrin III <=> Coproporphyrin III. Fe-coproporphyrin III + 2 H+ <=> Coproporphyrin III + Fe2+ (R11329, EC 4.99.1.9). Catalysed by protoporphyrin/coproporphyrin ferrochelatase: hemH.
Aminofructose 6-phosphate <=> Iminoerythrose 4-phosphate. Aminofructose 6-phosphate + D-Ribose 5-phosphate <=> Iminoerythrose 4-phosphate + Sedoheptulose 7-phosphate (R06590, EC 2.2.1.1). Catalysed by transketolase: tkt.
AMP <=> ADP. ATP + AMP <=> 2 ADP (R00127, EC 2.7.4.3). Catalysed by adenylate kinase: adk (PXX05_04795).
IMP <=> 1-(5'-Phosphoribosyl)-5-formamido-4-imidazolecarboxamide. IMP + H2O <=> 1-(5'-Phosphoribosyl)-5-formamido-4-imidazolecarboxamide (R01127, EC 3.5.4.10). Catalysed by phosphoribosylaminoimidazolecarboxamide formyltransferase / IMP cyclohydrolase: purH (PXX05_01125).
IMP <=> Xanthosine 5'-phosphate. IMP + NAD+ + H2O <=> Xanthosine 5'-phosphate + NADH + H+ (R01130, EC 1.1.1.205). Catalysed by IMP dehydrogenase: guaB (PXX05_06905), PXX05_14325.
Xanthosine 5'-phosphate <=> Xanthine. Xanthosine 5'-phosphate + Diphosphate <=> Xanthine + 5-Phospho-alpha-D-ribose 1-diphosphate (R02142, EC 2.4.2.8). Catalysed by hypoxanthine phosphoribosyltransferase: PXX05_06010.
Xanthosine 5'-phosphate <=> Xanthosine. Xanthosine 5'-phosphate + H2O <=> Xanthosine + Orthophosphate (R02719, EC 3.1.3.5). Catalysed by 5'/3'-nucleotidase: surE (PXX05_04505).
Xanthosine <=> Xanthine. Xanthosine + Orthophosphate <=> Xanthine + alpha-D-Ribose 1-phosphate (R02297, EC 2.4.2.1). Catalysed by purine-nucleoside phosphorylase: PXX05_04925.
L-Asparagine <=> L-Aspartate. L-Asparagine + H2O <=> L-Aspartate + Ammonia (R00485, EC 3.5.1.1). Catalysed by L-asparaginase: ansA (PXX05_12905).
N-Acetylornithine <=> L-Ornithine. N-Acetylornithine + H2O <=> Acetate + L-Ornithine (R00669, EC 3.5.1.16). Catalysed by acetylornithine deacetylase: argE (PXX05_14380).
Ethanol <=> Acetaldehyde. Ethanol + NADP+ <=> Acetaldehyde + NADPH + H+ (R00746, EC 1.1.1.2). Catalysed by alcohol/geraniol dehydrogenase (NADP+): PXX05_10605; alcohol dehydrogenase (NADP+): PXX05_00520.
Ethanol <=> Acetaldehyde. Ethanol + NAD+ <=> Acetaldehyde + NADH + H+ (R00754, EC 1.1.1.1). Catalysed by alcohol dehydrogenase, propanol-preferring: PXX05_05135, PXX05_12360.
5-Phosphoribosylamine <=> 5-Phospho-alpha-D-ribose 1-diphosphate. 5-Phosphoribosylamine + Diphosphate + L-Glutamate <=> L-Glutamine + 5-Phospho-alpha-D-ribose 1-diphosphate + H2O (R01072, EC 2.4.2.14). Catalysed by amidophosphoribosyltransferase: purF (PXX05_10565).
L-Leucine <=> 4-Methyl-2-oxopentanoate. L-Leucine + H2O + NAD+ <=> 4-Methyl-2-oxopentanoate + Ammonia + NADH + H+ (R01088, EC 1.4.1.9). Catalysed by leucine dehydrogenase: PXX05_08635.
L-Leucine <=> 4-Methyl-2-oxopentanoate. L-Leucine + 2-Oxoglutarate <=> 4-Methyl-2-oxopentanoate + L-Glutamate (R01090, EC 2.6.1.42). Catalysed by branched-chain amino acid aminotransferase: PXX05_05840.
beta-D-Glucose <=> beta-D-Glucose 6-phosphate. ATP + beta-D-Glucose <=> ADP + beta-D-Glucose 6-phosphate (R01600, EC 2.7.1.2). Catalysed by glucokinase: PXX05_06555.
alpha-D-Glucose <=> alpha-D-Glucose 6-phosphate. ATP + alpha-D-Glucose <=> ADP + alpha-D-Glucose 6-phosphate (R01786, EC 2.7.1.2). Catalysed by glucokinase: PXX05_06555.
(S)-3-Hydroxybutanoyl-CoA <=> Acetoacetyl-CoA. (S)-3-Hydroxybutanoyl-CoA + NAD+ <=> Acetoacetyl-CoA + NADH + H+ (R01975, EC 1.1.1.35). Catalysed by 3-hydroxyacyl-CoA dehydrogenase / enoyl-CoA hydratase / 3-hydroxybutyryl-CoA epimerase: PXX05_06440.
N-Acetylornithine <=> N-Acetyl-L-glutamate 5-semialdehyde. N-Acetylornithine + 2-Oxoglutarate <=> N-Acetyl-L-glutamate 5-semialdehyde + L-Glutamate (R02283, EC 2.6.1.11). Catalysed by acetylornithine/N-succinyldiaminopimelate aminotransferase: PXX05_14125.
(S)-3-Hydroxybutanoyl-CoA <=> Crotonoyl-CoA. (S)-3-Hydroxybutanoyl-CoA <=> Crotonoyl-CoA + H2O (R03026, EC 4.2.1.150, 4.2.1.17). Catalysed by short-chain-enoyl-CoA hydratase: PXX05_07490; 3-hydroxyacyl-CoA dehydrogenase / enoyl-CoA hydratase / 3-hydroxybutyryl-CoA epimerase: PXX05_06440.
Links (S)-2-Methylbutanoyl-CoA and CoA. (S)-2-Methylbutanoyl-CoA + Enzyme N6-(dihydrolipoyl)lysine <=> CoA + [Dihydrolipoyllysine-residue (2-methylpropanoyl)transferase] S-(2-methylbutanoyl)dihydrolipoyllysine (R03174, EC 2.3.1.168). Catalysed by 2-oxoisovalerate dehydrogenase E2 component (dihydrolipoyl transacylase): PXX05_06295.
5-Phosphoribosylamine <=> 5'-Phosphoribosylglycinamide. ATP + 5-Phosphoribosylamine + Glycine <=> ADP + Orthophosphate + 5'-Phosphoribosylglycinamide (R04144, EC 6.3.4.13). Catalysed by phosphoribosylamine---glycine ligase: purD (PXX05_10570).
5'-Phosphoribosylglycinamide <=> 5'-Phosphoribosyl-N-formylglycinamide. 10-Formyltetrahydrofolate + 5'-Phosphoribosylglycinamide <=> Tetrahydrofolate + 5'-Phosphoribosyl-N-formylglycinamide (R04325, EC 2.1.2.2). Catalysed by phosphoribosylglycinamide formyltransferase 1: purN (PXX05_10575).
5'-Phosphoribosyl-N-formylglycinamide <=> 2-(Formamido)-N1-(5'-phosphoribosyl)acetamidine. ATP + 5'-Phosphoribosyl-N-formylglycinamide + L-Glutamine + H2O <=> ADP + Orthophosphate + 2-(Formamido)-N1-(5'-phosphoribosyl)acetamidine + L-Glutamate (R04463, EC 6.3.5.3). Catalysed by phosphoribosylformylglycinamidine synthase subunit PurQ / glutaminase: purQ; phosphoribosylformylglycinamidine synthase subunit PurL: purL (PXX05_10545).
2-(Formamido)-N1-(5'-phosphoribosyl)acetamidine <=> Aminoimidazole ribotide. ATP + 2-(Formamido)-N1-(5'-phosphoribosyl)acetamidine <=> ADP + Orthophosphate + Aminoimidazole ribotide (R04208, EC 6.3.3.1). Catalysed by phosphoribosylformylglycinamidine cyclo-ligase: purM (PXX05_10550).
5-Carboxyamino-1-(5-phospho-D-ribosyl)imidazole <=> 1-(5-Phospho-D-ribosyl)-5-amino-4-imidazolecarboxylate (R07405, EC 5.4.99.18). Catalysed by 5-(carboxyamino)imidazole ribonucleotide mutase: purE (PXX05_10580).
1-(5-Phospho-D-ribosyl)-5-amino-4-imidazolecarboxylate <=> 1-(5'-Phosphoribosyl)-5-amino-4-(N-succinocarboxamide)-imidazole. ATP + 1-(5-Phospho-D-ribosyl)-5-amino-4-imidazolecarboxylate + L-Aspartate <=> ADP + Orthophosphate + 1-(5'-Phosphoribosyl)-5-amino-4-(N-succinocarboxamide)-imidazole (R04591, EC 6.3.2.6). Catalysed by phosphoribosylaminoimidazole-succinocarboxamide synthase: PXX05_10560.
1-(5'-Phosphoribosyl)-5-amino-4-(N-succinocarboxamide)-imidazole <=> 1-(5'-Phosphoribosyl)-5-amino-4-imidazolecarboxamide. 1-(5'-Phosphoribosyl)-5-amino-4-(N-succinocarboxamide)-imidazole <=> Fumarate + 1-(5'-Phosphoribosyl)-5-amino-4-imidazolecarboxamide (R04559, EC 4.3.2.2). Catalysed by adenylosuccinate lyase: purB (PXX05_07870).
1-(5'-Phosphoribosyl)-5-amino-4-imidazolecarboxamide <=> 1-(5'-Phosphoribosyl)-5-formamido-4-imidazolecarboxamide. 10-Formyltetrahydrofolate + 1-(5'-Phosphoribosyl)-5-amino-4-imidazolecarboxamide <=> Tetrahydrofolate + 1-(5'-Phosphoribosyl)-5-formamido-4-imidazolecarboxamide (R04560, EC 2.1.2.3). Catalysed by phosphoribosylaminoimidazolecarboxamide formyltransferase / IMP cyclohydrolase: purH.
(2S,3S)-3-Hydroxy-2-methylbutanoyl-CoA <=> 2-Methylacetoacetyl-CoA. (2S,3S)-3-Hydroxy-2-methylbutanoyl-CoA + NAD+ <=> 2-Methylacetoacetyl-CoA + NADH + H+ (R04203, EC 1.1.1.35). Catalysed by 3-hydroxyacyl-CoA dehydrogenase / enoyl-CoA hydratase / 3-hydroxybutyryl-CoA epimerase: PXX05_06440.
(2S,3S)-3-Hydroxy-2-methylbutanoyl-CoA <=> 2-Methylbut-2-enoyl-CoA. (2S,3S)-3-Hydroxy-2-methylbutanoyl-CoA <=> 2-Methylbut-2-enoyl-CoA + H2O (R04204, EC 4.2.1.17). Catalysed by 3-hydroxyacyl-CoA dehydrogenase / enoyl-CoA hydratase / 3-hydroxybutyryl-CoA epimerase: PXX05_06440.
2-Octaprenyl-6-methoxy-1,4-benzoquinone <=> 2-Octaprenyl-3-methyl-6-methoxy-1,4-benzoquinone. 2-Octaprenyl-6-methoxy-1,4-benzoquinone + S-Adenosyl-L-methionine <=> 2-Octaprenyl-3-methyl-6-methoxy-1,4-benzoquinone + S-Adenosyl-L-homocysteine (R04990). Catalysed by demethylmenaquinone methyltransferase / 2-methoxy-6-polyprenyl-1,4-benzoquinol methylase: ubiE.
2-Octaprenyl-3-methyl-5-hydroxy-6-methoxy-1,4-benzoquinone <=> Ubiquinone-8. 2-Octaprenyl-3-methyl-5-hydroxy-6-methoxy-1,4-benzoquinone + S-Adenosyl-L-methionine <=> Ubiquinone-8 + S-Adenosyl-L-homocysteine (R05614, EC 2.1.1.64). Catalysed by 2-polyprenyl-6-hydroxyphenyl methylase / 3-demethylubiquinone-9 3-methyltransferase: ubiG.
UDP-glucose <=> D-Glucose 1-phosphate. UTP + D-Glucose 1-phosphate <=> Diphosphate + UDP-glucose (R00289, EC 2.7.7.9). Catalysed by UTP--glucose-1-phosphate uridylyltransferase: galU (PXX05_03335).
(S)-3-Methyl-2-oxopentanoic acid + Enzyme N6-(lipoyl)lysine <=> [Dihydrolipoyllysine-residue (2-methylpropanoyl)transferase] S-(2-methylbutanoyl)dihydrolipoyllysine + CO2 (R04225, EC 1.2.4.4). Catalysed by 2-oxoisovalerate dehydrogenase E1 component subunit alpha: pdhA (PXX05_06285); 2-oxoisovalerate dehydrogenase E1 component subunit beta: PXX05_06290; 2-oxoisovalerate dehydrogenase E1 component: PXX05_00400.
Enzyme N6-(dihydrolipoyl)lysine + NAD+ <=> Enzyme N6-(lipoyl)lysine + NADH + H+ (R07618, EC 1.8.1.4). Catalysed by dihydrolipoyl dehydrogenase: lpdA.

Other genes on the map
PXX05_11655: saccharopine dehydrogenase NADP-binding domain-containing protein [K00808; EC 2.5.1.44]
plsX (PXX05_05345): phosphate acyltransferase PlsX [K03621; EC 2.3.1.274]
PXX05_10040: carbon-nitrogen hydrolase [K12251; EC 3.5.1.53]

Modules complete in this genome
Shikimate pathway, phosphoenolpyruvate + erythrose-4P => chorismate (M00022)
Tryptophan biosynthesis, chorismate => tryptophan (M00023)
C10-C20 isoprenoid biosynthesis, bacteria (M00364)
Histidine biosynthesis, PRPP => histidine (M00026)
Pantothenate biosynthesis, valine/L-aspartate => pantothenate (M00119)
Heme biosynthesis, plants and bacteria, glutamate => heme (M00121)
dTDP-L-Rha biosynthesis, Glc-1P => dTDP-L-Rha (M00793)
